De Novo Triacylglycerol Biosynthesis TG(24:1(15Z)/22:2(13Z,16Z)/22:4(7Z,10Z,13Z,16Z)) (SMP0024016, PW024891)

Organism: Homo sapiens
Category: Metabolite Pathway / Metabolic

Description
A triglyceride (TG, triacylglycerol, TAG, or triacylglyceride) is an ester derived from glycerol and three fatty acids. Triglycerides are the main constituents of body fat in humans and other animals, as well as vegetable fat. They are also present in the blood to enable the bidirectional transference of adipose fat and blood glucose from the liver, and are a major component of human skin oils. (Wikipedia) De novo biosynthesis of triglycerides is also known as the phosphatidic acid pathway, and it is mainly associated with the liver and adipose tissue. All membrane-localized enzymes are coloured dark green in the image. First, dihydroxyacetone phosphate (or glycerone phosphate) from glycolysis is used by the cytosolic enzyme glycerol-3-phosphate dehydrogenase [NAD(+)] to synthesize sn-glycerol 3-phosphate. Second, the mitochondrial outer membrane enzyme glycerol-3-phosphate acyltransferase esterifies an acyl-group to the sn-1 position of sn-glycerol 3-phosphate to form 1-acyl-sn-glycerol 3-phosphate (lysophosphatidic acid or LPA). The next three steps are localized to the endoplasmic reticulum membrane. The enzyme 1-acyl-sn-glycerol-3-phosphate acyltransferase converts LPA into phosphatidic acid (1,2-diacyl-sn-glycerol 3-phosphate) by esterifying an acyl-group to the sn-2 position of the glycerol backbone. Next, magnesium-dependent phosphatidate phosphatase catalyzes the conversion of phosphatidic acid into diacylglycerol. Last, the enzyme diacylglycerol O-acyltransferase synthesizes triacylglycerol from diacylglycerol and a fatty acyl-CoA.

Proteins
Glycerol-3-phosphate acyltransferase 1, mitochondrial (GPAM, Q9HCL2); Glycerol-3-phosphate dehydrogenase [NAD(+)], cytoplasmic (GPD1, P21695); 1-acyl-sn-glycerol-3-phosphate acyltransferase alpha (AGPAT1, Q99943); Diacylglycerol O-acyltransferase 1 (DGAT1, O75907); Phosphatidate phosphatase LPIN1 (LPIN1, Q14693)

Metabolites
Adrenoyl-CoA; Coenzyme A; DG(24:1(15Z)/22:2(13Z,16Z)/0:0); Dihydroxyacetone phosphate; Docosadienoyl-CoA; Glycerol 3-phosphate; Hydrogen Ion; LPA(24:1(15Z)/0:0); NAD; NADH; Nervonoyl-CoA; PA(24:1(15Z)/22:2(13Z,16Z)); Phosphate; TG(24:1(15Z)/22:2(13Z,16Z)/22:4(7Z,10Z,13Z,16Z)); Water

Steps
1. NADH + Dihydroxyacetone phosphate + Hydrogen Ion => NAD + Glycerol 3-phosphate; enzyme: Glycerol-3-phosphate dehydrogenase [NAD(+)], cytoplasmic (GPD1)
2. Nervonoyl-CoA + Glycerol 3-phosphate => Coenzyme A + LPA(24:1(15Z)/0:0); enzyme: Glycerol-3-phosphate acyltransferase 1, mitochondrial (GPAM)
3. Docosadienoyl-CoA + LPA(24:1(15Z)/0:0) => Coenzyme A + PA(24:1(15Z)/22:2(13Z,16Z)); enzyme: 1-acyl-sn-glycerol-3-phosphate acyltransferase alpha (AGPAT1)
4. Water + PA(24:1(15Z)/22:2(13Z,16Z)) => DG(24:1(15Z)/22:2(13Z,16Z)/0:0) + Phosphate; enzyme: Phosphatidate phosphatase LPIN1 (LPIN1)
5. DG(24:1(15Z)/22:2(13Z,16Z)/0:0) + Adrenoyl-CoA => Coenzyme A + TG(24:1(15Z)/22:2(13Z,16Z)/22:4(7Z,10Z,13Z,16Z)); enzyme: Diacylglycerol O-acyltransferase 1 (DGAT1)

Linked pathways
Glycolysis via Dihydroxyacetone phosphate

References
PMID 18238778, PMID 21873652, PMID 16214399, PMID 8944226, PMID 24549054, PMID 7772607, PMID 14702039, PMID 17974005